One subsystem of Oxford Tomato Core Model (ljs1002/Shameer-et-al-Predicting-metabolism-during-growth-by-osmotic-cell-expansion), a genome-scale metabolic model of an organism or community that the file does not name: 4 reactions.

1. PHOSPHOGLUCMUT-RXN:|Phosphoglucomutase|, EC 5.4.2.2
   GLC-1-P ⇌ GLC-6-P  (plastid)

2. PHOSPHOGLUCMUT-RXN:|Phosphoglucomutase|, EC 5.4.2.2
   GLC-1-P ⇌ GLC-6-P  (cytoplasm)

3. GLUCOKIN-RXN:Glucokinase, EC 2.7.1.2
   0.65 ATP + beta-D-Glucose + 0.35 aATP → GLC-6-P + 0.85 H+ + 0.5 aADP + 0.5 ADP  (cytoplasm)

4. GLUCOKIN-RXN:Glucokinase, EC 2.7.1.2
   0.1 aATP + 0.9 ATP + beta-D-Glucose → 0.9 H+ + 0.8 ADP + 0.2 aADP + GLC-6-P  (plastid)

Subsystem: glucose and glucose-1-phosphate degradation